AGORA2 Streptococcus pneumoniae 2080076: Peptide metabolism
Organism: Streptococcus pneumoniae 2080076
18 reactions and 2 genes.

1. Hydrolysis of L-alanyl-L-aspartate, EC 3.4.11.23
   L-alanyl-L-aspartate + H2O <=> L-alanine + L-aspartate  (cytosol)
   Genes: AMCSP16_RS08075 or AMCSP16_RS04125

2. Hydrolysis of L-alanyl-L-glutamine, EC 3.4.11.23
   L-alanyl-L-glutamine + H2O <=> L-alanine + L-glutamine  (cytosol)
   Genes: AMCSP16_RS08075 or AMCSP16_RS04125

3. Hydrolysis of L-alanyl-L-glutamate, EC 3.4.11.23
   L-alanyl-L-glutamate + H2O <=> L-alanine + L-glutamate  (cytosol)
   Genes: AMCSP16_RS08075 or AMCSP16_RS04125

4. Hydrolysis of L-alanylglycine, EC 3.4.11.23
   L-alanylglycine + H2O <=> L-alanine + Glycine  (cytosol)
   Genes: AMCSP16_RS08075 or AMCSP16_RS04125

5. Hydrolysis of L-alanyl-L-histidine, EC 3.4.11.23
   L-alanyl-L-histidine + H2O <=> L-alanine + L-histidine  (cytosol)
   Genes: AMCSP16_RS08075 or AMCSP16_RS04125

6. Hydrolysis of L-alanyl-L-leucine, EC 3.4.11.23
   L-alanyl-L-leucine + H2O <=> L-alanine + L-leucine  (cytosol)
   Genes: AMCSP16_RS08075 or AMCSP16_RS04125

7. Hydrolysis of L-alanyl-L-threonine, EC 3.4.11.23
   L-alanyl-L-threonine + H2O <=> L-alanine + L-threonine  (cytosol)
   Genes: AMCSP16_RS08075 or AMCSP16_RS04125

8. Hydrolysis of L-methionyl-L-alanine, EC 3.4.11.23
   H2O + L-methionyl-L-alanine <=> L-alanine + L-methionine  (cytosol)
   Genes: AMCSP16_RS08075 or AMCSP16_RS04125

9. Hydrolysis of Glycyl-L-methionine, EC 3.4.11.23
   Glycyl-L-methionine + H2O <=> Glycine + L-methionine  (cytosol)
   Genes: AMCSP16_RS08075 or AMCSP16_RS04125

10. Hydrolysis of Glycyl-L-asparagine, EC 3.4.11.23
   Glycyl-L-asparagine + H2O <=> L-asparagine + Glycine  (cytosol)
   Genes: AMCSP16_RS08075 or AMCSP16_RS04125

11. Hydrolysis of Glycyl-L-aspartate, EC 3.4.11.23
   Glycyl-L-aspartate + H2O <=> L-aspartate + Glycine  (cytosol)
   Genes: AMCSP16_RS08075 or AMCSP16_RS04125

12. Hydrolysis of Glycyl-L-glutamine, EC 3.4.11.23
   Glycyl-L-glutamine + H2O <=> L-glutamine + Glycine  (cytosol)
   Genes: AMCSP16_RS08075 or AMCSP16_RS04125

13. Hydrolysis of Glycyl-L-glutamate, EC 3.4.11.23
   Glycyl-L-glutamate + H2O <=> L-glutamate + Glycine  (cytosol)
   Genes: AMCSP16_RS08075 or AMCSP16_RS04125

14. Hydrolysis of Glycylleucine, EC 3.4.11.2
   Glycylleucine + H2O <=> Glycine + L-leucine  (cytosol)
   Genes: AMCSP16_RS08075 or AMCSP16_RS04125

15. Hydrolysis of Glycylphenylalanine, EC 3.4.11.2
   Glycylphenylalanine + H2O <=> Glycine + L-phenylalanine  (cytosol)
   Genes: AMCSP16_RS08075 or AMCSP16_RS04125

16. Hydrolysis of Prolylglycine, EC 3.4.13.18
   Glycylproline + H2O <=> Glycine + L-proline  (cytosol)
   Genes: AMCSP16_RS08075 or AMCSP16_RS04125

17. Hydrolysis of Glycyl-L-tyrosine, EC 3.4.11.23
   Glycyl-L-tyrosine + H2O <=> Glycine + L-tyrosine  (cytosol)
   Genes: AMCSP16_RS08075 or AMCSP16_RS04125

18. Gly-Cys aminopeptidase
   Gly-Cys + H2O => L-cysteine + Glycine  (cytosol)
   Genes: AMCSP16_RS08075 or AMCSP16_RS04125

Genes: AMCSP16_RS08075, AMCSP16_RS04125